AGORA2 Salmonella enterica subsp enterica serovar Agona str 63 H 87: Lipopolysaccharide biosynthesis
Organism: Salmonella enterica subsp enterica serovar Agona str 63 H 87
30 reactions and 31 genes.

reaction | equation | compartment | EC | gene rule | PMID
3-deoxy-D-manno-octulosonic-acid 8-phosphate synthease, reversible | D-Arabinose 5-phosphate + Water + Phosphoenolpyruvate <=> 3-Deoxy-D-manno-octulosonate 8-phosphate + hydrogenphosphate | cytosol | 2.5.1.55 | SA63_RS10890 | -
3-deoxy-manno-octulosonate-8-phosphatase | Water + 3-Deoxy-D-manno-octulosonate 8-phosphate => 3-Deoxy-D-manno-2-octulosonate + hydrogenphosphate | cytosol | 3.1.3.45 | SA63_RS01415 | -
3-deoxy-manno-octulosonate cytidylyltransferase | CTP + 3-Deoxy-D-manno-2-octulosonate => CMP-3-deoxy-D-manno-octulosonate + Diphosphate | cytosol | 2.7.7.38 | (SA63_RS14210 or WP_000011576.1) or (SA63_RS16045 or WP_000922422.1) | -
3-deoxy-D-manno-octulosonic acid transferase | CMP-3-deoxy-D-manno-octulosonate + KDO-lipid IV(A) <=> CMP + proton + KDO(2)-lipid IV(A) | cytosol | 2.4.99.13 | - | -
Endotoxin Synthesis (lauroyl transferase) | Dodecanoyl-ACP (n-C12:0ACP) + KDO(2)-lipid IV(A) => acyl carrier protein + KDO(2)-lipid IV(A) with laurate | cytosol | 2.3.1.- | SA63_RS01870 or WP_000163972.1 or SA63_RS17765 or SA63_RS15575 | -
Endotoxin Synthesis (myristoyl transferase) | KDO(2)-lipid IV(A) with laurate + Myristoyl-ACP (n-C14:0ACP) => acyl carrier protein + KDO(2)-lipid (A) | cytosol | 2.3.1.- | WP_000448398.1 | -
heptosyltransferase I (LPS core synthesis) | ADP-L-glycero-D-manno-heptose + KDO(2)-lipid (A) => ADP + proton + heptosyl-kdo2-lipidA | cytosol | 2.4.1.- | SA63_RS19440 | -
heptosyltransferase II (LPS core synthesis) | ADP-L-glycero-D-manno-heptose + heptosyl-kdo2-lipidA => ADP + proton + heptosyl-heptosyl-kdo2-lipidA | cytosol | 2.4.1.- | SA63_RS19435 | -
LPS heptose kinase I (LPS core synthesis) | ATP + heptosyl-heptosyl-kdo2-lipidA => ADP + proton + phospho-heptosyl-heptosyl-kdo2-lipidA | cytosol | 2.7.1.166 | SA63_RS23175 | -
heptosyltransferase III (LPS core synthesis) | ADP-L-glycero-D-manno-heptose + phospho-heptosyl-heptosyl-kdo2-lipidA => ADP + proton + heptosyl-phospho-heptosyl-heptosyl-kdo2-lipidA | cytosol | 2.4.1.- | SA63_RS23185 | -
LPS heptose kinase II (LPS core synthesis) | ATP + heptosyl-phospho-heptosyl-heptosyl-kdo2-lipidA => ADP + proton + phospho-heptosyl-phospho-heptosyl-heptosyl-kdo2-lipidA | cytosol | 2.7.1.167 | SA63_RS19460 | -
3-deoxy-D-manno-octulosonic acid transferase III (LPS core biosynthesis) | CMP-3-deoxy-D-manno-octulosonate + phospho-heptosyl-phospho-heptosyl-heptosyl-kdo2-lipidA => CMP + proton + kdo-phospho-heptosyl-phospho-heptosyl-heptosyl-kdo2-lipidA | cytosol | 2.4.99.12 | SA63_RS19455 | -
rhamnosyltransferase I (LPS core biosynthesis) | dTDP-L-rhamnose + kdo-phospho-heptosyl-phospho-heptosyl-heptosyl-kdo2-lipidA => dTDP + proton + inner core oligosaccharide lipid A (E coli) | cytosol | 2.4.1.- | - | -
glucosyltransferase I (LPS core synthesis) | inner core oligosaccharide lipid A (E coli) + UDPglucose => glucosyl-inner core oligosaccharide lipid A + proton + UDP | cytosol | 2.4.1.- | SA63_RS23180 | -
galactosyltransferase I (LPS core synthesis) | glucosyl-inner core oligosaccharide lipid A + UDPglucose => galactosyl-glucosyl-inner core oligosaccharide lipid A + proton + UDP | cytosol | 2.4.1.- | - | -
glucosyltransferase II (LPS core synthesis) | galactosyl-glucosyl-inner core oligosaccharide lipid A + UDPglucose => glucosyl-galactosyl-glucosyl-inner core oligosaccharide lipid A + proton + UDP | cytosol | 2.4.1.- | - | -
glucosyltransferase III (LPS core synthesis) | glucosyl-galactosyl-glucosyl-inner core oligosaccharide lipid A + UDPglucose => glucosyl-glucosyl-galactosyl-glucosyl-inner core oligosaccharide lipid A + proton + UDP | cytosol | 2.4.1.- | - | -
heptosyltransferase IV (LPS core synthesis) | ADP-L-glycero-D-manno-heptose + glucosyl-glucosyl-galactosyl-glucosyl-inner core oligosaccharide lipid A => ADP + core oligosaccharide lipid A + proton | cytosol | 2.4.1.56 | SA63_RS19450 | -
3-deoxy-D-manno-octulosonic acid transferase | CMP-3-deoxy-D-manno-octulosonate + 2,3,23-Tetrakis(beta-hydroxymyristoyl)-D-glucosaminyl-1,6-beta-D-glucosamine 1,4-bisphosphate => CMP + proton + KDO-lipid IV(A) | cytosol | 2.4.99.12 | - | -
sedoheptulose 7-phosphate isomerase (reversible) | Sedoheptulose 7-phosphate <=> D-Glycero-D-manno-heptose 7-phosphate | cytosol | 5.3.1.- | - | -
D-glycero-D-manno-heptose 7-phosphate kinase | ATP + D-Glycero-D-manno-heptose 7-phosphate => ADP + D-Glycero-D-manno-heptose 1,7-bisphosphate + proton | cytosol | 2.7.1.167, 2.7.7.70 | - | -
D-glycero-D-manno-heptose 1,7-bisphosphate phosphatase | D-Glycero-D-manno-heptose 1,7-bisphosphate + Water => D-Glycero-D-manno-heptose 1-phosphate + hydrogenphosphate | cytosol | 3.1.3.82, 3.1.3.83 | SA63_RS15915 or WP_000830109.1 | -
D-glycero-D-manno-hepose 1-phosphate adenyltransferase | ATP + D-Glycero-D-manno-heptose 1-phosphate + proton => ADP-D-glycero-D-manno-heptose + Diphosphate | cytosol | 2.7.1.167, 2.7.7.70 | - | -
ADP-D-glycero-D-manno-heptose epimerase | ADP-D-glycero-D-manno-heptose => ADP-L-glycero-D-manno-heptose | cytosol | 5.1.3.20 | SA63_RS19430 | -
dTDP-4-dehydrorhamnose reductase, reversible | dTDP-4-dehydro-6-deoxy-L-mannose(2-) + proton + Nicotinamide adenine dinucleotide phosphate - reduced <=> dTDP-L-rhamnose + Nicotinamide adenine dinucleotide phosphate | cytosol | 1.1.1.133 | SA63_RS16885 or SA63_RS16885 | -
UDP-3-O-acetylglucosamine deacetylase | Water + UDP-3-O-(3-hydroxytetradecanoyl)-N-acetylglucosamine => Acetate + UDP-3-O-(3-hydroxytetradecanoyl)-D-glucosamine | cytosol | 3.5.1.108 | SA63_RS11650 or WP_000595487.1 | -
UDP-3-O-(3-hydroxymyristoyl)glucosamine acyltransferase | (R)-3-Hydroxytetradecanoyl-[acyl-carrier protein] + UDP-3-O-(3-hydroxytetradecanoyl)-D-glucosamine => acyl carrier protein + proton + UDP-2,3-bis(3-hydroxytetradecanoyl)glucosamine | cytosol | 2.3.1.191 | SA63_RS16025 | -
Lipid A disaccaride synthase | 2,3-Bis(3-hydroxytetradecanoyl)-beta-D-glucosaminyl 1-phosphate + UDP-2,3-bis(3-hydroxytetradecanoyl)glucosamine => proton + Lipid A Disaccharide + UDP | cytosol | 2.4.1.182 | SA63_RS16010 or WP_000741214.1 | -
Tetraacyldisaccharide 4kinase | ATP + Lipid A Disaccharide => ADP + proton + 2,3,23-Tetrakis(beta-hydroxymyristoyl)-D-glucosaminyl-1,6-beta-D-glucosamine 1,4-bisphosphate | cytosol | 2.7.1.130 | SA63_RS14195 or WP_000561696.1 | -
UDP-sugar hydrolase | Water + UDP-2,3-bis(3-hydroxytetradecanoyl)glucosamine => 2 proton + 2,3-Bis(3-hydroxytetradecanoyl)-beta-D-glucosaminyl 1-phosphate + UMP | cytosol | 3.6.1.45 | SA63_RS04840 | -

Genes: SA63_RS19430, SA63_RS01870, WP_000163972.1, SA63_RS17765, SA63_RS15575, WP_000448398.1, SA63_RS23180, SA63_RS15915, WP_000830109.1, SA63_RS23175, SA63_RS19460, SA63_RS19440, SA63_RS19435, SA63_RS23185, SA63_RS19450, SA63_RS14210, WP_000011576.1, SA63_RS16045, WP_000922422.1, SA63_RS01415, SA63_RS10890, SA63_RS16010, WP_000741214.1, SA63_RS19455, SA63_RS16885, SA63_RS14195, WP_000561696.1, SA63_RS16025, SA63_RS11650, WP_000595487.1, SA63_RS04840